AGORA2 Bacillus mycoides CER057: Nucleotide interconversion
Organism: Bacillus mycoides CER057
77 reactions and 77 genes.

- 2,3-cyclic UMP(1-) + H2O => 3-UMP(2-) + H+ in the cytosol. 2,3-Cyclic UMP 3-nucleotidohydrolase (EC 3.1.4.16), encoded by IEW_RS11835 or WP_002128579.1 or WP_002032306.1 or IEW_RS16970 or WP_002131206.1 or IEW_RS19510. MetaNetX MNXR34.
- 2,3-Cyclic CMP + H2O => 3-cmp + H+ in the cytosol. 2,3-Cyclic CMP 3-nucleotidohydrolase (EC 3.1.4.16), encoded by WP_002032306.1 or IEW_RS16970 or WP_002131206.1 or IEW_RS19510 or IEW_RS11835 or WP_002128579.1. MetaNetX MNXR35.
- 2,3-Cyclic AMP + H2O => 3-AMP(2-) + H+ in the cytosol. 2,3-Cyclic AMP 3-nucleotidohydrolase (EC 3.1.4.16), encoded by IEW_RS16970 or WP_002032306.1 or WP_002131206.1 or IEW_RS19510 or IEW_RS11835 or WP_002128579.1. MetaNetX MNXR36.
- 2,3-Cyclic GMP + H2O => 3-GMP + H+ in the cytosol. 2,3-Cyclic GMP 3-nucleotidohydrolase (EC 3.1.4.16), encoded by IEW_RS19510 or WP_002131206.1 or IEW_RS16970 or WP_002032306.1 or WP_002128579.1 or IEW_RS11835. MetaNetX MNXR37.
- AMP + ATP <=> 2 ADP in the cytosol. Adenylate Kinase (EC 2.7.4.3), encoded by 1053198.3.55_17.peg. Rhea 12976; KEGG R00127; MetaNetX MNXR95450.
- AMP + triphosphate(5-) <=> ADP + Diphosphate in the cytosol. adenylate kinase (Inorganic triphosphate) (EC 2.7.4.3), encoded by WP_002124689.1 or IEW_RS00270. MetaNetX MNXR480.
- AMP + GTP <=> ADP + GDP in the cytosol. Adentylate Kinase (GTP) (EC 2.7.4.10, 2.7.4.4), encoded by 1053198.3.55_17.peg. MetaNetX MNXR95452.
- ATP => 3,5-cyclic AMP(1-) + Diphosphate in the cytosol. Adenylate Cyclase (EC 4.6.1.1), encoded by IEW_RS05215 or IEW_RS05215. Rhea 15392; KEGG R00089; MetaNetX MNXR95444.
- ADPribose + H2O => AMP + 2 H+ + alpha-D-Ribose 5-phosphate in the cytosol. ADPribose Diphosphatase (EC 3.6.1.13), encoded by WP_002126999.1 or IEW_RS19365 or WP_002128967.1. MetaNetX MNXR95480.
- H2O + adenosine 3,5-bismonophosphate(4-) => AMP + phosphate in the cytosol. 3, 5-Bisphosphate Nucleotidase (EC 3.1.3.7, 3.1.3.97), no gene assigned. Rhea 10043; KEGG R00188; MetaNetX MNXR96321.
- ATP + Cytidine => ADP + CMP + H+ in the cytosol. ATPcytidine 5-Phosphotransferase (EC 2.7.1.213, 2.7.1.48), encoded by IEW_RS20765 or (WP_002127973.1 or WP_002015274.1 or IEW_RS13950 or IEW_RS13735 or IEW_RS04345 or WP_002127927.1). Rhea 24677; KEGG R00513; MetaNetX MNXR97041.
- Cytidine + GTP => CMP + GDP + H+ in the cytosol. cytidine kinase (GTP) (EC 2.7.1.213, 2.7.1.48), encoded by IEW_RS20765 or (IEW_RS04345 or IEW_RS13735 or WP_002127927.1 or IEW_RS13950 or WP_002015274.1 or WP_002127973.1). Rhea 28165; KEGG R00517; MetaNetX MNXR97042.
- ATP + CMP <=> ADP + CDP in the cytosol. Cytidylate Kinase (CMP) (EC 2.7.4.14, 2.7.4.25), encoded by IEW_RS06800 or WP_002011798.1. Rhea 11603; KEGG R00512; MetaNetX MNXR97047.
- AMP + CTP <=> ADP + CDP in the cytosol. adenylate kinase (CTP), encoded by 1053198.3.55_17.peg.
- ATP + CDP <=> ADP + CTP in the cytosol. Nucleoside-Diphosphate Kinase (ATP:CDP) (EC 2.7.4.6), encoded by IEW_RS06890 or WP_000415879.1. Rhea 25240; KEGG R00570; MetaNetX MNXR101936.
- CTP + Reduced thioredoxin => dCTP + H2O + Oxidized thioredoxin in the cytosol. ribonucleoside-triphosphate reductase (CTP) (EC 1.17.4.2), encoded by IEW_RS16515 or WP_002128496.1. KEGG R02022; MetaNetX MNXR104076.
- AMP + dCTP <=> ADP + dCDP in the cytosol. adenylate kinase (dCTP), encoded by 1053198.3.55_17.peg.
- ATP + dCMP <=> ADP + dCDP in the cytosol. Cytidylate Kinase (dCMP) (EC 2.7.4.13, 2.7.4.14, 2.7.4.25), encoded by WP_002011798.1 or IEW_RS06800. Rhea 25097; KEGG R01665; MetaNetX MNXR97053.
- ATP + dCDP <=> ADP + dCTP in the cytosol. Nucleoside-Diphosphate Kinase (ATP:dCDP) (EC 2.7.4.6), encoded by IEW_RS06890 or WP_000415879.1. Rhea 27681; KEGG R02326; MetaNetX MNXR101939.
- CDP + Reduced thioredoxin => dCDP + H2O + Oxidized thioredoxin in the cytosol. Ribonucleoside-Diphosphate Reductase (CDP) (EC 1.17.4.1), encoded by IEW_RS06085 and unknown gene and IEW_RS06070. KEGG R02024; MetaNetX MNXR104064.
- ATP + Deoxyuridine => ADP + dUMP + H+ in the cytosol. Deoxyuridine Kinase (ATP:Deoxyuridine) (EC 2.7.1.145, 2.7.1.21), encoded by (WP_002016305.1 or IEW_RS25355) or WP_002030679.1. Rhea 28209; KEGG R02099; MetaNetX MNXR97817.
- dUMP + 5,10-Methylenetetrahydrofolate => 7,8-Dihydrofolate + dTMP in the cytosol. Thymidylate Synthase (EC 2.1.1.45), encoded by 1053198.3.2042_20.peg. KEGG R02101; MetaNetX MNXR104889.
- ATP + dTMP => ADP + dTDP in the cytosol. DTMP Kinase (EC 2.7.4.12, 2.7.4.13, 2.7.4.9), encoded by IEW_RS26310 or WP_002130202.1. Rhea 13520; KEGG R02094; MetaNetX MNXR97804.
- AMP + dTTP <=> ADP + dTDP in the cytosol. adenylate kinase (dTTP), encoded by 1053198.3.55_17.peg.
- ATP + dTDP <=> ADP + dTTP in the cytosol. Nucleoside-Diphosphate Kinase (ATP:dTDP) (EC 2.7.4.6), encoded by IEW_RS06890 or WP_000415879.1. Rhea 27685; KEGG R02093; MetaNetX MNXR101937.
- ATP + dUMP <=> ADP + dUDP in the cytosol. ATP:dUMP Phosphotransferase (EC 3.2.1.18), encoded by WP_002014492.1 or IEW_RS18240. MetaNetX MNXR70065.
- AMP + dUTP <=> ADP + dUDP in the cytosol. adenylate kinase (dUTP), encoded by 1053198.3.55_17.peg.
- ATP + dUDP <=> ADP + dUTP in the cytosol. Nucleoside-Diphosphate Kinase (ATP:dUDP) (EC 2.7.4.6), encoded by IEW_RS06890 or WP_000415879.1. Rhea 28585; KEGG R02331; MetaNetX MNXR101938.
- Deoxyuridine + phosphate <=> 2-Deoxy-D-ribose 1-phosphate + uracil in the cytosol. Deoxyuridine Phosphorylase (EC 2.4.2.1, 2.4.2.2, 2.4.2.3, 2.4.2.4), encoded by (IEW_RS23470 or IEW_RS19325 or IEW_RS06635) or (IEW_RS19320 or IEW_RS08435 or WP_002067030.1 or WP_002126836.1) or (WP_000110704.1 or WP_001078443.1). Rhea 22827; KEGG R02484; MetaNetX MNXR97818.
- H2O + Inosine => Hypoxanthine + D-ribose in the cytosol. Inosine hydrolase (EC 3.2.2.8), encoded by (IEW_RS08390 or IEW_RS10720 or IEW_RS16335 or IEW_RS24340 or IEW_RS12120 or WP_002127811.1 or WP_002129879.1 or IEW_RS13165) or WP_002015480.1. MetaNetX MNXR69281.
- H2O + Hypoxanthine + O2 => Hydrogen peroxide + Xanthine in the cytosol. Hypoxanthine:Oxygen Oxidoreductase (EC 1.17.3.2), encoded by WP_002128496.1.
- phosphate + xanthosine <=> alpha-D-Ribose 1-phosphate + Xanthine in the cytosol. Purine-Nucleoside Phosphorylase (Xanthosine) (EC 2.4.2.-, 2.4.2.1), encoded by (IEW_RS19325 or IEW_RS23470 or IEW_RS06635) or (WP_001078443.1 or WP_000110704.1). Rhea 27641; KEGG R02297; MetaNetX MNXR103349.
- Adenosine + phosphate <=> Adenine + alpha-D-Ribose 1-phosphate in the cytosol. Purine-Nucleoside Phosphorylase (Adenosine) (EC 2.4.2.1), encoded by (IEW_RS19325 or IEW_RS23470 or IEW_RS06635) or (WP_000110704.1 or WP_001078443.1). Rhea 27645; KEGG R01561; MetaNetX MNXR103343.
- Adenine + H2O + H+ => Hypoxanthine + Ammonium in the cytosol. adenine deaminase (EC 3.5.4.2), encoded by IEW_RS13805 or WP_002127945.1. Rhea 23691; KEGG R01244; MetaNetX MNXR95443.
- ATP + GDP <=> ADP + GTP in the cytosol. Nucleoside-Diphosphate Kinase (ATP:GDP) (EC 2.7.4.6), encoded by IEW_RS06890 or WP_000415879.1. Rhea 27689; KEGG R00330; MetaNetX MNXR96119.
- ATP + dIDP <=> ADP + dITP(4-) in the cytosol. Nucleoside-Diphosphate Kinase (ATP:DIDP) (EC 2.7.4.6), encoded by WP_000415879.1. Rhea 30942; KEGG R03530; MetaNetX MNXR101934.
- ATP + UDP <=> ADP + UTP in the cytosol. Nucleoside-Diphosphate Kinase (ATP:UDP) (EC 2.7.4.6), encoded by 1053198.3.1385_16.peg. Rhea 25101; KEGG R00156; MetaNetX MNXR101935.
- ATP + Ammonium + UTP => ADP + CTP + 2 H+ + phosphate in the cytosol. CTP Synthase (NH3) (EC 6.3.4.2), encoded by (IEW_RS25395 or WP_002127350.1) or (WP_002129394.1 or IEW_RS21910). Rhea 16600; KEGG R00571; MetaNetX MNXR96944.
- Cytidine + UTP => CMP + H+ + UDP in the cytosol. UTPcytidine 5-phosphotransferase (EC 2.7.1.48), encoded by IEW_RS20765 or (IEW_RS04345 or IEW_RS13735 or WP_002127927.1 or IEW_RS13950 or WP_002015274.1 or WP_002127973.1). MetaNetX MNXR73672.
- Reduced thioredoxin + UTP => dUTP + H2O + Oxidized thioredoxin in the cytosol. ribonucleoside-triphosphate reductase (UTP) (EC 1.17.4.2), encoded by IEW_RS16515 or WP_002128496.1. KEGG R02023; MetaNetX MNXR104079.
- AMP + UTP <=> ADP + UDP in the cytosol. Uridine triphosphate:AMP phosphotransferase (EC 2.7.4.10), encoded by 1053198.3.55_17.peg. MetaNetX MNXR73615.
- ATP + Nucleoside phosphate <=> ADP + Nucleoside diphosphate in the cytosol. ATP:nucleoside-phosphate phosphotransferase, encoded by WP_002014492.1 or IEW_RS18240.
- H2O + Nucleoside triphosphate <=> H+ + Nucleoside diphosphate + phosphate in the cytosol. NTP phosphohydrolase, encoded by WP_002129280.1.
- AMP + H2O => Adenosine + phosphate in the cytosol. 5-Nucleotidase (AMP) (EC 3.1.3.5), encoded by IEW_RS19395. Rhea 29378; KEGG R00183; MetaNetX MNXR102037.
- Adenosine + ATP => ADP + AMP + H+ in the cytosol. Adenosine Kinase (EC 2.7.1.20, 2.7.1.74), encoded by IEW_RS21675 or WP_002129351.1. Rhea 20827; KEGG R00185; MetaNetX MNXR95456.
- ADP + Reduced thioredoxin => dADP + H2O + Oxidized thioredoxin in the cytosol. Ribonucleoside-Diphosphate Reductase (ADP) (EC 1.17.4.1), encoded by IEW_RS06085 and IEW_RS06070 and unknown gene. KEGG R02017; MetaNetX MNXR104060.
- AMP + dATP <=> ADP + dADP in the cytosol. adenylate kinase (dATP), encoded by 1053198.3.55_17.peg.
- dATP + GMP <=> dADP + GDP in the cytosol. guanylate kinase (GMPdATP) (EC 2.7.4.8), encoded by WP_002014492.1 or IEW_RS18240. MetaNetX MNXR69139.
- ATP + dADP <=> ADP + dATP in the cytosol. Nucleoside-Diphosphate Kinase (ATP:dADP) (EC 2.7.4.6), encoded by IEW_RS06890 or WP_000415879.1. Rhea 27677; KEGG R01137; MetaNetX MNXR101940.
- ATP + dAMP(2-) <=> ADP + dADP in the cytosol. ATP:AMP Phosphotransferase Ec:2.7.4.11, encoded by IEW_RS00270 or WP_002124689.1. MetaNetX MNXR68634.
- GDP + Reduced thioredoxin => dGDP + H2O + Oxidized thioredoxin in the cytosol. Ribonucleoside-Diphosphate Reductase (GDP) (EC 1.17.4.1), encoded by IEW_RS06085 and IEW_RS06070 and unknown gene. KEGG R02019; MetaNetX MNXR104062.
- AMP + dGTP <=> ADP + dGDP in the cytosol. adenylate kinase (dGTP), encoded by 1053198.3.55_17.peg.
- ATP + dGMP <=> ADP + dGDP in the cytosol. Deoxyguanylate Kinase (dGMP:ATP) (EC 2.7.4.12, 2.7.4.13, 2.7.4.8), encoded by (IEW_RS18240 or WP_002014492.1) or (WP_002014492.1 or IEW_RS18240). Rhea 12700; KEGG R02090; MetaNetX MNXR97320.
- ATP + dGDP <=> ADP + dGTP in the cytosol. Nucleoside-Diphosphate Kinase (ATP:dGDP) (EC 2.7.4.6), encoded by IEW_RS06890 or WP_000415879.1. Rhea 27693; KEGG R01857; MetaNetX MNXR96118.
- Reduced thioredoxin + UDP => dUDP + H2O + Oxidized thioredoxin in the cytosol. Ribonucleoside-Diphosphate Reductase (UDP) (EC 1.17.4.1), encoded by IEW_RS06070 and unknown gene and IEW_RS06085. KEGG R02018; MetaNetX MNXR104066.
- ATP + Reduced thioredoxin => dATP + H2O + Oxidized thioredoxin in the cytosol. ribonucleoside-triphosphate reductase (ATP) (EC 1.17.4.2), encoded by IEW_RS16515 or WP_002128496.1. KEGG R02014; MetaNetX MNXR104070.
- GTP + Reduced thioredoxin => dGTP + H2O + Oxidized thioredoxin in the cytosol. ribonucleoside-triphosphate reductase (GTP) (EC 1.17.4.2), encoded by IEW_RS16515 or WP_002128496.1. KEGG R02020; MetaNetX MNXR104073.
- ATP + H+ + sulfate => 5-adenylyl sulfate(2-) + Diphosphate in the cytosol. Sulfate Adenylyltransferase (EC 2.7.7.4), encoded by 1053198.3.580_4.peg or 1053198.3.582_11.peg. KEGG R00529; MetaNetX MNXR104240.
- 5-adenylyl sulfate(2-) + ATP => ADP + H+ + Phosphoadenosine phosphosulfate in the cytosol. Adenylyl-Sulfate Kinase (EC 2.7.1.25), encoded by 1053198.3.1288.peg. Rhea 24155; KEGG R00509; MetaNetX MNXR95159.
- ATP + Thymidine => ADP + dTMP + H+ in the cytosol. Thymidine Kinase (ATP:Thymidine) (EC 2.7.1.145, 2.7.1.21), encoded by (IEW_RS25355 or WP_002016305.1) or WP_002030679.1. KEGG R01567; MetaNetX MNXR104885.
- ATP + UMP <=> ADP + UDP in the cytosol. UMP Kinase (EC 2.7.4.14, 2.7.4.22, 2.7.4.4), encoded by (IEW_RS00270 or WP_002124689.1) or (WP_002014492.1 or IEW_RS18240). KEGG R00158; MetaNetX MNXR105118.
- L-aspartate + GTP + IMP => N6-(1,2-Dicarboxyethyl)-AMP + GDP + 2 H+ + phosphate in the cytosol. Adenylosuccinate Synthase (EC 6.3.4.4), encoded by 1053198.3.5352.peg. Rhea 15756; KEGG R01135; MetaNetX MNXR95495.
- Cytidine + ITP(3-) => CMP + H+ + IDP(3-) in the cytosol. ITPcytidine 5-phosphotransferase (EC 2.7.4.14), encoded by IEW_RS06800 or WP_002011798.1. MetaNetX MNXR73711.
- ATP + IDP(3-) <=> ADP + ITP(3-) in the cytosol. Nucleoside-Diphosphate Kinase (ATP:IDP) (EC 2.7.4.6), encoded by IEW_RS06890 or WP_000415879.1. Rhea 30350; KEGG R00722; MetaNetX MNXR101941.
- ATP + 2-deoxyadenosine => ADP + dAMP(2-) + H+ in the cytosol. Deoxyadenosine Kinase (EC 2.7.1.145, 2.7.1.74, 2.7.1.76), encoded by (IEW_RS26245 or IEW_RS26250) and (IEW_RS26245 or WP_002130737.1 or IEW_RS26250). Rhea 23455; KEGG R02089; MetaNetX MNXR97079.
- dAMP(2-) + H2O => 2-deoxyadenosine + phosphate in the cytosol. 5-Nucleotidase (dAMP) (EC 3.1.3.5, 3.1.3.89), encoded by IEW_RS19395. Rhea 29374; KEGG R02088; MetaNetX MNXR102036.
- ATP + GMP <=> ADP + GDP in the cytosol. Guanylate Kinase (GMP:ATP) (EC 2.7.4.8), encoded by (WP_002014492.1 or IEW_RS18240) or (IEW_RS18240 or WP_002014492.1). Rhea 20783; KEGG R00332; MetaNetX MNXR100144.
- GMP + 2 H+ + NADPH => IMP + NADP+ + Ammonium in the cytosol. GMP Reductase (EC 1.7.1.7), encoded by 1053198.3.5341.peg. Rhea 17188; KEGG R01134; MetaNetX MNXR100382.
- H2O + IMP + NAD+ => H+ + NADH + Xanthosine 5-phosphate in the cytosol. IMP Dehydrogenase (EC 1.1.1.205), encoded by 1053198.3.182_19.peg. Rhea 11711; KEGG R01130; MetaNetX MNXR100830.
- ATP + L-glutamine + H2O + Xanthosine 5-phosphate => AMP + L-glutamate + GMP + 2 H+ + Diphosphate in the cytosol. GMP Synthase (EC 6.3.5.2), encoded by 1053198.3.5381_17.peg. Rhea 11683; KEGG R01231; MetaNetX MNXR100384.
- GMP + H2O => Guanosine + phosphate in the cytosol. 5-Nucleotidase (GMP) (EC 3.1.3.5), encoded by IEW_RS19395. Rhea 27717; KEGG R01227; MetaNetX MNXR100381.
- Guanosine + H2O => Guanine + D-ribose in the cytosol. Guanosine ribohydrolase (EC 3.2.2.1), encoded by IEW_RS13165 or WP_002129879.1 or WP_002127811.1 or IEW_RS12120 or IEW_RS10720 or IEW_RS24340 or IEW_RS16335 or IEW_RS08390. MetaNetX MNXR69180.
- Guanosine + H2O + H+ <=> Ammonium + xanthosine in the cytosol. Guanosine Aminohydrolase (EC 3.5.4.15), encoded by IEW_RS06400 or WP_002086731.1. KEGG R02145; MetaNetX MNXR105466.
- H2O + xanthosine => D-ribose + Xanthine in the cytosol. Xanthosine hydrolase (EC 3.2.2.8), encoded by IEW_RS24340 or IEW_RS16335 or IEW_RS10720 or IEW_RS08390 or WP_002127811.1 or IEW_RS12120 or IEW_RS13165 or WP_002129879.1. MetaNetX MNXR70077.
- H2O + Xanthosine 5-phosphate => phosphate + xanthosine in the cytosol. 5-Nucleotidase (XMP) (EC 3.1.3.5), encoded by IEW_RS19395. Rhea 28533; KEGG R02719; MetaNetX MNXR102029.
- dGMP + H2O => Deoxyguanosine + phosphate in the cytosol. 5-Nucleotidase (dGMP) (EC 3.1.3.5, 3.1.3.89), encoded by IEW_RS19395. Rhea 29382; KEGG R01968; MetaNetX MNXR102038.
- ATP + Deoxyguanosine => ADP + dGMP + H+ in the cytosol. ATP:Deoxyguanosine 5-Phosphotransferase (EC 2.7.1.113), encoded by ((IEW_RS26250 or WP_002130737.1 or IEW_RS26245) and (IEW_RS26245 or IEW_RS26250)) or (IEW_RS26250 or WP_002130737.1 or IEW_RS26245). MetaNetX MNXR1527.

Genes: IEW_RS11835, WP_002128579.1, WP_002032306.1, IEW_RS16970, WP_002131206.1, IEW_RS19510, IEW_RS13805, WP_002127945.1, 1053198.3.55_17.peg, WP_002124689.1, IEW_RS00270, IEW_RS05215, IEW_RS21675, WP_002129351.1, WP_002126999.1, IEW_RS19365, WP_002128967.1, 1053198.3.1288.peg, 1053198.3.5352.peg, IEW_RS25395, WP_002127350.1, WP_002129394.1, IEW_RS21910, IEW_RS20765, WP_002127973.1, WP_002015274.1, IEW_RS13950, IEW_RS13735, IEW_RS04345, WP_002127927.1, IEW_RS06800, WP_002011798.1, IEW_RS26245, IEW_RS26250, WP_002130737.1, IEW_RS18240, WP_002014492.1, IEW_RS26310, WP_002130202.1, WP_002016305.1, IEW_RS25355, WP_002030679.1, IEW_RS23470, IEW_RS19325, IEW_RS06635, IEW_RS19320, IEW_RS08435, WP_002067030.1, WP_002126836.1, WP_000110704.1, WP_001078443.1, 1053198.3.5341.peg, 1053198.3.5381_17.peg, IEW_RS13165, WP_002129879.1, WP_002127811.1, IEW_RS12120, IEW_RS10720, IEW_RS24340, IEW_RS16335, IEW_RS08390, 1053198.3.182_19.peg, WP_002015480.1, IEW_RS06890, WP_000415879.1, 1053198.3.1385_16.peg, IEW_RS19395, WP_002129280.1, IEW_RS06085, IEW_RS06070, IEW_RS16515, WP_002128496.1, 1053198.3.580_4.peg, 1053198.3.582_11.peg, 1053198.3.2042_20.peg, IEW_RS06400, WP_002086731.1